One subsystem of Genome-scale model of Yarrowia lipolytica W29 (yhong075-sketch/iyali26_gem), a genome-scale metabolic model of Yarrowia lipolytica: 15 reactions and 11 genes.

1. methylenetetrahydrofolate dehydrogenase (NAD), EC 1.5.1.15
   NAD + 5,10-methylenetetrahydrofolate => H+_p+1 + NADH + 5,10-methenyl-THF  (cytoplasm)
   Genes: YALI1_B15928g

2. 5,10-methylenetetrahydrofolate reductase (NADPH), EC 1.5.1.20
   H+_p+1 + NADPH + 5,10-methylenetetrahydrofolate => NADP(+)_C21H28N7O17P3 + 5-methyltetrahydrofolate  (cytoplasm)
   Genes: YALI1_B19021g or COBRAProtein60

3. methylenetetrahydrofolate dehydrogenase (NADP), EC 1.5.1.5, 3.5.4.9, 6.3.4.3
   NADP(+)_C21H28N7O17P3 + 5,10-methylenetetrahydrofolate <=> NADPH + 5,10-methenyl-THF + 2 H+_p+1  (cytoplasm)
   Genes: COBRAProtein347 or YALI1_F38386g

4. 5-formethyltetrahydrofolate cyclo-ligase, EC 6.3.3.2
   ATP + 5-formyltetrahydrofolic acid + H+_p+1 => phosphate + ADP + 5,10-methenyl-THF  (cytoplasm)
   Genes: YALI1_D01489g

5. methenyltetrahydrofolate cyclohydrolase, EC 3.5.4.9, 1.5.1.5, 6.3.4.3
   H2O + 5,10-methenyl-THF <=> H+_p+1 + 10-formyl-THF  (cytoplasm)
   Genes: COBRAProtein347 or YALI1_F38386g

6. dihydrofolate:NADP+ oxidoreductase, EC 1.5.1.3
   NADP(+)_C21H28N7O17P3 + dihydrofolic acid + 5 H+_p+1 => NADPH + THF  (cytoplasm)
   Genes: YALI1_C17947g Closed in the default model.

7. formate-tetrahydrofolate ligase, EC 6.3.4.3, 1.5.1.5, 3.5.4.9
   formate + ATP + THF => phosphate + ADP + 10-formyl-THF + 2 H+_p+1  (cytoplasm)
   Genes: COBRAProtein347 or YALI1_F38386g

8. empty, EC 2.1.2.2
   H2O + 5,10-methenyl-THF + 5-phospho-ribosyl-glycineamide => 5'-phosphoribosyl-N-formylglycineamide + THF  (cytoplasm)
   Genes: YALI1_D03865g

9. 5,10-methenyl-THF hydrolysis (SHMT side activity), cytosol, EC 2.1.2.1
   5,10-methenyl-THF + H2O => H+_p+1 + 5-formyltetrahydrofolic acid  (cytoplasm)
   Genes: YALI1_D28569g or YALI1_E19557g

10. methylenetetrahydrofolate dehydrogenase (NADP), EC 1.5.1.5, 3.5.4.9, 6.3.4.3
   5,10-methylenetetrahydrofolate + NADP(+)_C21H28N7O17P3 <=> NADPH + 5,10-methenyl-THF + 2 H+_p+1  (mitochondria)
   Genes: COBRAProtein347 or YALI1_F38386g

11. methenyltetrahydrifikate cyclohydrolase, EC 3.5.4.9, 1.5.1.5, 6.3.4.3
   H2O + 5,10-methenyl-THF <=> H+_p+1 + 10-formyl-THF  (mitochondria)
   Genes: COBRAProtein347 or YALI1_F38386g

12. dihydrofolate:NADP+ oxidoreductase, EC 1.5.1.3
   NADP(+)_C21H28N7O17P3 + dihydrofolic acid + 5 H+_p+1 => THF + NADPH  (mitochondria)
   Genes: YALI1_C17947g Closed in the default model.

13. formate-tetrahydrofolate ligase, EC 6.3.4.3, 1.5.1.5, 3.5.4.9
   ATP + THF + formate => phosphate + ADP + 10-formyl-THF + 2 H+_p+1  (mitochondria)
   Genes: COBRAProtein347 or YALI1_F38386g

14. methionyl-tRNA formyltransferase, EC 2.1.2.9
   10-formyl-THF + Met-tRNA(Met) => H+_p+1 + THF + fMet-tRNA(fMet)  (mitochondria)
   Genes: YALI1_F10110g

15. 5,10-methenyl-THF hydrolysis (SHMT side activity), EC 2.1.2.1
   H2O + 5,10-methenyl-THF => H+_p+1 + 5-formyltetrahydrofolic acid  (mitochondria)
   Genes: YALI1_D28569g or YALI1_E19557g

Subsystem: One carbon pool by folate